Isoleucine degradation|Acetyl-CoA fermentation to Butyrate|Valine degradation|n-Phenylalkanoic acid degradation|Polyhydroxybutyrate metabolism in an organism or community that the file does not name
Subsystem of TBhypometabat3765Balanced (celawson87/reverseEcology), a genome-scale metabolic model of an organism or community that the file does not name. It holds 10 reactions and 1 gene.

reaction | equation | compartment | EC | gene rule | PMID
(2S,3S)-3-hydroxy-2-methylbutanoyl-CoA:NAD+ oxidoreductase | NAD + 2-methyl-3-hydroxy-butyryl-CoA <-> H+ + NADH + 2-Methylacetoacetyl-CoA | cytoplasm | 1.1.1.35, 1.1.1.178 | unknown gene and kb|g.250091.CDS.834 | -
(S)-3-hydroxyacyl-CoA:NAD+ oxidoreductase | NAD + (3S)-3-Hydroxyadipyl-CoA <-> H+ + NADH + 3-Oxoadipyl-CoA | cytoplasm | 1.1.1.35 | unknown gene and kb|g.250091.CDS.834 | -
(S)-Hydroxydecanoyl-CoA:NAD+ oxidoreductase | NAD + (S)-Hydroxydecanoyl-CoA <-> H+ + NADH + 3-Oxodecanoyl-CoA | cytoplasm | 1.1.1.35, 1.1.1.211 | unknown gene and kb|g.250091.CDS.834 | -
(S)-3-Hydroxybutanoyl-CoA:NAD+ oxidoreductase | NAD + (S)-3-Hydroxybutyryl-CoA <-> H+ + NADH + Acetoacetyl-CoA | cytoplasm | 1.1.1.35, 1.1.1.211 | unknown gene and kb|g.250091.CDS.834 | -
(S)-3-Hydroxyhexadecanoyl-CoA:NAD+ oxidoreductase | NAD + (S)-3-Hydroxyhexadecanoyl-CoA <-> H+ + NADH + 3-Oxopalmitoyl-CoA | cytoplasm | 1.1.1.35, 1.1.1.211 | unknown gene and kb|g.250091.CDS.834 | -
(S)-Hydroxyoctanoyl-CoA:NAD+ oxidoreductase | NAD + (S)-Hydroxyoctanoyl-CoA <-> H+ + NADH + 3-Oxooctanoyl-CoA | cytoplasm | 1.1.1.35, 1.1.1.211 | unknown gene and kb|g.250091.CDS.834 | -
(S)-3-Hydroxydodecanoyl-CoA:NAD+ oxidoreductase | NAD + (S)-3-Hydroxydodecanoyl-CoA <-> H+ + NADH + 3-Oxododecanoyl-CoA | cytoplasm | 1.1.1.35, 1.1.1.211 | unknown gene and kb|g.250091.CDS.834 | -
3-Hydroxy-2-methylpropanoate:NAD+ oxidoreductase | NAD + 3-Hydroxyisobutyrate <-> H+ + NADH + 3-Oxo-2-methylpropanoate | cytoplasm | 1.1.1.31, 1.1.1.35 | kb|g.250091.CDS.834 | -
(S)-Hydroxyhexanoyl-CoA:NAD+ oxidoreductase | NAD + (S)-Hydroxyhexanoyl-CoA <-> H+ + NADH + 3-Oxohexanoyl-CoA | cytoplasm | 1.1.1.35, 1.1.1.211 | unknown gene and kb|g.250091.CDS.834 | -
(S)-3-Hydroxytetradecanoyl-CoA:NAD+ oxidoreductase | NAD + (S)-3-Hydroxytetradecanoyl-CoA <-> H+ + NADH + 3-Oxotetradecanoyl-CoA | cytoplasm | 1.1.1.35, 1.1.1.211 | unknown gene and kb|g.250091.CDS.834 | -